One subsystem of AGORA2 Escherichia coli P0301867 13, a genome-scale metabolic model of Escherichia coli P0301867 13, version 2.01: 13 reactions and 12 genes.

1. adenylsuccinate lyase, EC 4.3.2.2
   N6-(1,2-Dicarboxyethyl)-AMP <=> AMP + Fumarate  (cytosol)
   Genes: ECP030186713_RS06890

2. adenylosuccinate lyase, EC 4.3.2.2
   (S)-2-[5-Amino-1-(5-phospho-D-ribosyl)imidazole-4-carboxamido]succinate <=> 5-Amino-1-(5-Phospho-D-ribosyl)imidazole-4-carboxamide + Fumarate  (cytosol)
   Genes: ECP030186713_RS06890

3. Phosphoribosylaminoimidazolecarboxamide Formyltransferase, EC 2.1.2.3
   10-Formyltetrahydrofolate + 5-Amino-1-(5-Phospho-D-ribosyl)imidazole-4-carboxamide <=> 5-Formamido-1-(5-phospho-D-ribosyl)imidazole-4-carboxamide + 5,6,7,8-Tetrahydrofolate  (cytosol)
   Genes: 1125642.3.4589_12.peg

4. IMP Cyclohydrolase, EC 2.1.2.3, 3.5.4.10
   H2O + IMP <=> 5-Formamido-1-(5-phospho-D-ribosyl)imidazole-4-carboxamide  (cytosol)
   Genes: 1125642.3.4589_12.peg

5. Glutamine Phosphoribosyldiphosphate Amidotransferase, EC 2.4.2.14
   L-glutamine + H2O + 5-Phospho-alpha-D-ribose 1-diphosphate => L-glutamate + Diphosphate + 5-Phospho-beta-D-ribosylamine  (cytosol)
   Genes: 1125642.3.2618.peg

6. phosphoribosylglycinamide synthetase, EC 6.3.4.13
   ATP + Glycine + 5-Phospho-beta-D-ribosylamine => ADP + N1-(5-Phospho-D-ribosyl)glycinamide + H+ + phosphate  (cytosol)
   Genes: 1125642.3.4588.peg

7. phosphoribosylglycinamide formyltransferase, irreversible, EC 2.1.2.2
   10-Formyltetrahydrofolate + N1-(5-Phospho-D-ribosyl)glycinamide => N2-Formyl-N1-(5-phospho-D-ribosyl)glycinamide + H+ + 5,6,7,8-Tetrahydrofolate  (cytosol)
   Genes: 1125642.3.2112_4.peg or 1125642.3.2785_3.peg

8. Phosphoribosylformylglycinamidine Synthase, EC 6.3.5.3
   ATP + N2-Formyl-N1-(5-phospho-D-ribosyl)glycinamide + L-glutamine + H2O => ADP + 2-(Formamido)-N1-(5-phospho-D-ribosyl)acetamidine + L-glutamate + H+ + phosphate  (cytosol)
   Genes: 1125642.3.2849_5_6.peg or 1125642.3.2849_5_6.peg

9. phosphoribosylaminoimidazole synthase, EC 6.3.3.1
   ATP + 2-(Formamido)-N1-(5-phospho-D-ribosyl)acetamidine => ADP + 5-amino-1-(5-phospho-D-ribosyl)imidazole + 2 H+ + phosphate  (cytosol)
   Genes: 1125642.3.2784_8.peg

10. Phosphoribosylaminoimidazole carboxylase, EC 4.1.1.21
   5-amino-1-(5-phospho-D-ribosyl)imidazole + ATP + Bicarbonate => 5-amino-1-(5-phospho-D-ribosyl)imidazole-4-carboxylate + ADP + H+ + phosphate  (cytosol)
   Genes: 1125642.3.653_9.peg

11. phosphoribosylaminoimidazolesuccinocarboxamide synthase, EC 6.3.2.6
   5-amino-1-(5-phospho-D-ribosyl)imidazole-4-carboxylate + L-aspartate + ATP => (S)-2-[5-Amino-1-(5-phospho-D-ribosyl)imidazole-4-carboxamido]succinate + ADP + H+ + phosphate  (cytosol)
   Genes: 1125642.3.2759_10.peg

12. GAR transformylase-T, EC 2.1.2.-
   ATP + Formate + N1-(5-Phospho-D-ribosyl)glycinamide => ADP + N2-Formyl-N1-(5-phospho-D-ribosyl)glycinamide + H+ + phosphate  (cytosol)
   Genes: ECP030186713_RS10745

13. Insosine Kinase, EC 2.7.1.73
   ATP + Inosine => ADP + H+ + IMP  (cytosol)
   Genes: ECP030186713_RS03095

Subsystem: Purine synthesis